Glycerophospholipid metabolism in Peptoniphilus duerdenii ATCC BAA-1640
Subsystem of 862517.3 (emmamglass/ProbioticsAndWomensHealth), a genome-scale metabolic model of Peptoniphilus duerdenii ATCC BAA-1640. It holds 7 reactions and 7 genes.
The model file names no subsystems; reactions are grouped by the subsystem or pathway that their identifiers have in BiGG, VMH, KEGG or MetaCyc, so a group may be only a fragment of its pathway.
Identifiers like lbl:LBL_1850 are KEGG genes, often of other species, which seem to stand in for this genome's matching genes.

1. Phsophatidyl-L-serine carboxy-lyase (rxn06090_c), EC 4.1.1.65
   ps_BS + H+ ⇌ Phosphatidylethanolamine + CO2  (cytosol)
   Genes: lbl:LBL_1850

2. CTP:phosphatidate cytidyltransferase (rxn06043_c), EC 2.7.7.41
   CTP + 1,2-diacyl-sn-glycerol 3-phosphate ⇌ CDP-diacylglycerol + PPi  (cytosol)
   Genes: ped:ING2D1G_0860

3. CDPdiacylglycerol:sn-glycerol-3-phosphate 3-phosphatidyltransferase (rxn06045_c), EC 2.7.8.5
   Glycerol-3-phosphate + CDP-diacylglycerol ⇌ CMP + H+ + Phosphatidylglycerophosphate  (cytosol)
   Genes: ped:ING2D1G_0786

4. Phosphatidylglycerophosphate phosphohydrolase (rxn06080_c), EC 3.1.3.27
   Phosphatidylglycerophosphate + H2O ⇌ Phosphate + Phosphatidylglycerol  (cytosol)
   Genes: bpu:BPUM_1917 or pvo:PVOR_22114

5. cardiolipin synthase (rxn07267_c), EC 2.7.8.-
   2 Phosphatidylglycerol ⇌ Cardiolipin + Glycerol  (cytosol)
   Genes: csh:Closa_1709

6. 1.1.1.8-RXN (rxn37873_c), EC 1.1.1.94
   NAD + Glycerol-3-phosphate ⇌ NADH + H+ + Glycerone-phosphate  (cytosol)
   Genes: phar:NCTC13077_00886

7. Glycerol-3-Phosphate Dehydrogenase (Nad(P)+)-(Nadp) (rxn31786_c), EC 1.1.1.94
   NADP + Glycerol-3-phosphate ⇌ NADPH + H+ + Glycerone-phosphate  (cytosol)
   Genes: phar:NCTC13077_00886